Pathway: Carbon metabolism - Kangiella aquimarina
KEGG pathway kam01200
Organism: Kangiella aquimarina (Prokaryotes > Bacteria > other Gammaproteobacteria > Kangiella)
Genes are placed on KEGG's reference pathway by orthology. The organism may not use every step.
Only part of this genome's gene assignments is listed here.
Class: Pathway map

Carbon metabolism is the most basic aspect of life. This map presents an overall view of central carbon metabolism, where the number of carbons is shown for each compound denoted by a circle, excluding a cofactor (CoA, CoM, THF, or THMPT) that is replaced by an asterisk. The map contains carbon utilization pathways of glycolysis (map00010), pentose phosphate pathway (map00030), and citrate cycle (map00020), and six known carbon fixation pathways (map00710 and map00720) as well as some pathways of methane metabolism (map00680). The six carbon fixation pathways are: (1) reductive pentose phosphate cycle (Calvin cycle) in plants and cyanobacteria that perform oxygenic photosynthesis, (2) reductive citrate cycle in photosynthetic green sulfur bacteria and some chemolithoautotrophs, (3) 3-hydroxypropionate bi-cycle in photosynthetic green nonsulfur bacteria, two variants of 4-hydroxybutyrate pathways in Crenarchaeota called (4) hydroxypropionate-hydroxybutyrate cycle and (5) dicarboxylate-hydroxybutyrate cycle, and (6) reductive acetyl-CoA pathway in methanogenic bacteria.

[Citrate cycle (TCA cycle, Krebs cycle) (module M00009, complete in this genome)]
Step 1: Acetyl-CoA + Oxaloacetate <=> Citrate. Citrate + CoA <=> Acetyl-CoA + H2O + Oxaloacetate (R00351, EC 2.3.3.1, 2.3.3.5). Catalysed by citrate synthase: gltA (SR900_06980); 2-methylcitrate synthase: prpC (SR900_06600).
Step 2: Citrate => Isocitrate. Citrate <=> cis-Aconitate + H2O (R01325, EC 4.2.1.3). Catalysed by aconitate hydratase: acnA (SR900_03930); aconitate hydratase 2 / 2-methylisocitrate dehydratase: acnB (SR900_09305). Then: Isocitrate <=> cis-Aconitate + H2O (R01900, EC 4.2.1.3). Catalysed by aconitate hydratase: acnA; aconitate hydratase 2 / 2-methylisocitrate dehydratase: acnB. Alternatively: Citrate <=> Isocitrate (R01324, EC 4.2.1.3). Catalysed by aconitate hydratase: acnA; aconitate hydratase 2 / 2-methylisocitrate dehydratase: acnB.
Step 3: Isocitrate => 2-Oxoglutarate. Isocitrate + NADP+ <=> Oxalosuccinate + NADPH + H+ (R01899, EC 1.1.1.42). Catalysed by isocitrate dehydrogenase: SR900_09025. Then: Oxalosuccinate <=> 2-Oxoglutarate + CO2 (R00268, EC 1.1.1.42). Catalysed by isocitrate dehydrogenase: SR900_09025. Alternatively: Isocitrate + NADP+ <=> 2-Oxoglutarate + CO2 + NADPH + H+ (R00267, EC 1.1.1.42). Catalysed by isocitrate dehydrogenase: SR900_09025.
Step 4: 2-Oxoglutarate + Enzyme N6-(lipoyl)lysine => [Dihydrolipoyllysine-residue succinyltransferase] S-succinyldihydrolipoyllysine. 2-Oxoglutarate + Thiamin diphosphate <=> 3-Carboxy-1-hydroxypropyl-ThPP + CO2 (R00621, EC 1.2.4.2). Catalysed by 2-oxoglutarate dehydrogenase E1 component: SR900_07005. Then: 3-Carboxy-1-hydroxypropyl-ThPP + Enzyme N6-(lipoyl)lysine <=> [Dihydrolipoyllysine-residue succinyltransferase] S-succinyldihydrolipoyllysine + Thiamin diphosphate (R03316, EC 1.2.4.2). Catalysed by 2-oxoglutarate dehydrogenase E1 component: SR900_07005. Alternatively: 2-Oxoglutarate + Enzyme N6-(lipoyl)lysine <=> [Dihydrolipoyllysine-residue succinyltransferase] S-succinyldihydrolipoyllysine + CO2 (R01700, EC 1.2.4.2). Catalysed by 2-oxoglutarate dehydrogenase E1 component: SR900_07005.
Step 5: [Dihydrolipoyllysine-residue succinyltransferase] S-succinyldihydrolipoyllysine => Succinyl-CoA + Enzyme N6-(dihydrolipoyl)lysine. Succinyl-CoA + Enzyme N6-(dihydrolipoyl)lysine <=> CoA + [Dihydrolipoyllysine-residue succinyltransferase] S-succinyldihydrolipoyllysine (R02570, EC 2.3.1.61). Catalysed by 2-oxoglutarate dehydrogenase E2 component (dihydrolipoamide succinyltransferase): odhB (SR900_07010).
Step 6: Enzyme N6-(dihydrolipoyl)lysine => Enzyme N6-(lipoyl)lysine. Enzyme N6-(dihydrolipoyl)lysine + NAD+ <=> Enzyme N6-(lipoyl)lysine + NADH + H+ (R07618, EC 1.8.1.4). Catalysed by dihydrolipoyl dehydrogenase: lpdA (SR900_11060).
Step 7: Succinyl-CoA <=> Succinate. ATP + Succinate + CoA <=> ADP + Orthophosphate + Succinyl-CoA (R00405, EC 6.2.1.5). Catalysed by succinyl-CoA synthetase alpha subunit: sucD (SR900_07020); succinyl-CoA synthetase beta subunit: sucC (SR900_07015).
Step 8: Succinate <=> Fumarate. Quinone + Succinate <=> Hydroquinone + Fumarate (R02164, EC 1.3.5.1). Catalysed by succinate dehydrogenase flavoprotein subunit: sdhA (SR900_06995); succinate dehydrogenase iron-sulfur subunit: SR900_07000; succinate dehydrogenase cytochrome b subunit: sdhC (SR900_06985); succinate dehydrogenase membrane anchor subunit: sdhD (SR900_06990).
Step 9: Fumarate <=> (S)-Malate. (S)-Malate <=> Fumarate + H2O (R01082, EC 4.2.1.2). Catalysed by fumarate hydratase, class I: SR900_06590; fumarate hydratase, class II: SR900_05900.
Step 10: (S)-Malate <=> Oxaloacetate. (S)-Malate + NAD+ <=> Oxaloacetate + NADH + H+ (R00342, EC 1.1.1.37). Catalysed by malate dehydrogenase: SR900_02765.

[Methylcitrate cycle (module M00982, complete in this genome)]
Step 1: Oxaloacetate + Propanoyl-CoA <=> 2-Methylcitrate. 2-Methylcitrate + CoA <=> Propanoyl-CoA + Oxaloacetate + H2O (R00931, EC 2.3.3.5). Catalysed by 2-methylcitrate synthase: prpC.
Step 2: 2-Methylcitrate => 2-Methyl-trans-aconitate. 2-Methylcitrate <=> 2-Methyl-trans-aconitate + H2O (R11263, EC 4.2.1.117). Catalysed by 2-methylcitrate dehydratase (2-methyl-trans-aconitate forming): acnD (SR900_06605).
Step 3: 2-Methyl-trans-aconitate <=> (Z)-But-2-ene-1,2,3-tricarboxylate (R11264, EC 5.3.3.-). Catalysed by 2-methylaconitate isomerase: prpF (SR900_06610).
- Alternative to steps 2-3: 2-Methylcitrate => (Z)-But-2-ene-1,2,3-tricarboxylate. 2-Methylcitrate <=> (Z)-But-2-ene-1,2,3-tricarboxylate + H2O (R04424, EC 4.2.1.79). Catalysed by 2-methylcitrate dehydratase: SR900_06670.
Step 4: (Z)-But-2-ene-1,2,3-tricarboxylate <=> (2S,3R)-3-Hydroxybutane-1,2,3-tricarboxylate. (2S,3R)-3-Hydroxybutane-1,2,3-tricarboxylate <=> (Z)-But-2-ene-1,2,3-tricarboxylate + H2O (R04425, EC 4.2.1.99). Catalysed by aconitate hydratase 2 / 2-methylisocitrate dehydratase: acnB; aconitate hydratase A / 2-methylisocitrate dehydratase: acnA.
Step 5: (2S,3R)-3-Hydroxybutane-1,2,3-tricarboxylate <=> Succinate. (2S,3R)-3-Hydroxybutane-1,2,3-tricarboxylate <=> Pyruvate + Succinate (R00409, EC 4.1.3.30). Catalysed by methylisocitrate lyase: prpB (SR900_06595).
Step 6: Succinate <=> Fumarate. Reaction R02164 (sdhA, SR900_07000, sdhC, sdhD), as in step 8 of module M00009.
Step 7: Fumarate <=> (S)-Malate. Reaction R01082 (SR900_06590, SR900_05900), as in step 9 of module M00009.
Step 8: (S)-Malate <=> Oxaloacetate. Reaction R00342 (SR900_02765), as in step 10 of module M00009.

[Glycolysis, core module involving three-carbon compounds (module M00002, complete in this genome)]
Step 1: Glycerone phosphate <=> D-Glyceraldehyde 3-phosphate. D-Glyceraldehyde 3-phosphate <=> Glycerone phosphate (R01015, EC 5.3.1.1). Catalysed by triosephosphate isomerase (TIM): tpiA (SR900_03185).
Step 2: D-Glyceraldehyde 3-phosphate <=> 3-Phospho-D-glyceroyl phosphate. D-Glyceraldehyde 3-phosphate + Orthophosphate + NAD+ <=> 3-Phospho-D-glyceroyl phosphate + NADH + H+ (R01061, EC 1.2.1.12). Catalysed by glyceraldehyde 3-phosphate dehydrogenase (phosphorylating): gap (SR900_02525).
Step 3: 3-Phospho-D-glyceroyl phosphate <=> 3-Phospho-D-glycerate. ATP + 3-Phospho-D-glycerate <=> ADP + 3-Phospho-D-glyceroyl phosphate (R01512, EC 2.7.2.3). Catalysed by phosphoglycerate kinase: SR900_02530.
Step 4: 3-Phospho-D-glycerate <=> 2-Phospho-D-glycerate. 2-Phospho-D-glycerate <=> 3-Phospho-D-glycerate (R01518, EC 5.4.2.12). Catalysed by 2,3-bisphosphoglycerate-independent phosphoglycerate mutase: gpmI (SR900_03465).
Step 5: 2-Phospho-D-glycerate <=> Phosphoenolpyruvate. 2-Phospho-D-glycerate <=> Phosphoenolpyruvate + H2O (R00658, EC 4.2.1.11). Catalysed by enolase 1/2/3: eno (SR900_10390).
Step 6: Phosphoenolpyruvate => Pyruvate. ATP + Pyruvate <=> ADP + Phosphoenolpyruvate (R00200, EC 2.7.1.40). Catalysed by pyruvate kinase: pyk (SR900_06905).

[Glycine cleavage system (module M00621, complete in this genome)]
Step 1: Glycine + Lipoylprotein <=> [Protein]-S8-aminomethyldihydrolipoyllysine + CO2 (R03425, EC 1.4.4.2). Catalysed by glycine cleavage system P protein (glycine dehydrogenase): gcvP (SR900_02670).
Step 2: [Protein]-S8-aminomethyldihydrolipoyllysine + Tetrahydrofolate <=> Dihydrolipoylprotein + 5,10-Methylenetetrahydrofolate + Ammonia (R04125, EC 2.1.2.10). Catalysed by glycine cleavage system T protein (aminomethyltransferase): gcvT (SR900_02660).
Step 3: Dihydrolipoylprotein => Lipoylprotein. Dihydrolipoylprotein + NAD+ <=> Lipoylprotein + NADH + H+ (R03815, EC 1.8.1.4). Catalysed by dihydrolipoyl dehydrogenase: lpdA.
Step 4: From the substrate of step 2: Glycine + Tetrahydrofolate => Ammonia + 5,10-Methylenetetrahydrofolate. Glycine + Tetrahydrofolate + NAD+ <=> 5,10-Methylenetetrahydrofolate + Ammonia + CO2 + NADH + H+ (R01221, EC 1.4.1.27). Catalysed by glycine cleavage system P protein (glycine dehydrogenase): gcvP; dihydrolipoyl dehydrogenase: lpdA; glycine cleavage system T protein (aminomethyltransferase): gcvT; glycine cleavage system H protein: gcvH (SR900_02665).

[Serine biosynthesis, glycerate-3P => serine (module M00020, complete in this genome)]
Step 1: 3-Phospho-D-glycerate => 3-Phosphonooxypyruvate. 3-Phospho-D-glycerate + NAD+ <=> 3-Phosphonooxypyruvate + NADH + H+ (R01513, EC 1.1.1.95). Catalysed by D-3-phosphoglycerate dehydrogenase / 2-oxoglutarate reductase: serA (SR900_02555).
Step 2: 3-Phosphonooxypyruvate => O-Phospho-L-serine. O-Phospho-L-serine + 2-Oxoglutarate <=> 3-Phosphonooxypyruvate + L-Glutamate (R04173, EC 2.6.1.52). Catalysed by phosphoserine aminotransferase: serC (SR900_10205).
Step 3: O-Phospho-L-serine => L-Serine. O-Phospho-L-serine + H2O <=> L-Serine + Orthophosphate (R00582, EC 3.1.3.3). Catalysed by phosphoserine phosphatase: serB (SR900_04825).

[Cysteine biosynthesis, serine => cysteine (module M00021, complete in this genome)]
Step 1: L-Serine => O-Acetyl-L-serine. L-Serine + Acetyl-CoA <=> O-Acetyl-L-serine + CoA (R00586, EC 2.3.1.30). Catalysed by serine O-acetyltransferase: cysE (SR900_07170).
Step 2: O-Acetyl-L-serine + Hydrogen sulfide => L-Cysteine. O-Acetyl-L-serine + Hydrogen sulfide <=> L-Cysteine + Acetate (R00897, EC 2.5.1.47). Catalysed by cysteine synthase: SR900_01470, cysK (SR900_09525).

[Reductive pentose phosphate cycle (Calvin cycle) (module M00165, partly present)]
Step 1: CO2 + D-Ribulose 1,5-bisphosphate => 3-Phospho-D-glycerate. Reaction R00024.
Step 2: 3-Phospho-D-glycerate <=> 3-Phospho-D-glyceroyl phosphate. Reaction R01512 (SR900_02530), as in step 3 of module M00002.
Step 3: 3-Phospho-D-glyceroyl phosphate <=> D-Glyceraldehyde 3-phosphate. Reaction R01061 (gap), as in step 2 of module M00002.
Step 4: D-Glyceraldehyde 3-phosphate <=> Glycerone phosphate. Reaction R01015 (tpiA), as in step 1 of module M00002.
Step 5: D-Glyceraldehyde 3-phosphate + Glycerone phosphate <=> D-Fructose 1,6-bisphosphate. D-Fructose 1,6-bisphosphate <=> Glycerone phosphate + D-Glyceraldehyde 3-phosphate (R01068, EC 4.1.2.13). Catalysed by fructose-bisphosphate aldolase, class II: fba (SR900_02535).
Step 6: D-Fructose 1,6-bisphosphate => D-Fructose 6-phosphate. Reaction R00762.
Step 7: D-Fructose 6-phosphate + D-Glyceraldehyde 3-phosphate <=> D-Erythrose 4-phosphate + D-Xylulose 5-phosphate (R01067, EC 2.2.1.1). Catalysed by transketolase: tkt (SR900_02520).
Step 8: D-Erythrose 4-phosphate + Glycerone phosphate => Sedoheptulose 1,7-bisphosphate. Sedoheptulose 1,7-bisphosphate <=> Glycerone phosphate + D-Erythrose 4-phosphate (R01829, EC 4.1.2.13). Catalysed by fructose-bisphosphate aldolase, class II: fba.
Step 9: From the product of step 7: D-Erythrose 4-phosphate + D-Fructose 6-phosphate <=> Sedoheptulose 7-phosphate + D-Glyceraldehyde 3-phosphate. Reaction R08575.
Step 10: From the product of step 8: Sedoheptulose 1,7-bisphosphate => Sedoheptulose 7-phosphate. Reaction R01845.
Step 11: Sedoheptulose 7-phosphate + D-Glyceraldehyde 3-phosphate <=> D-Ribose 5-phosphate + D-Xylulose 5-phosphate (R01641, EC 2.2.1.1). Catalysed by transketolase: tkt.
Step 12: D-Ribose 5-phosphate <=> D-Ribulose 5-phosphate (R01056, EC 5.3.1.6). Catalysed by ribose 5-phosphate isomerase A: rpiA (SR900_02580).
Step 13: From the product of step 11: D-Xylulose 5-phosphate <=> D-Ribulose 5-phosphate. D-Ribulose 5-phosphate <=> D-Xylulose 5-phosphate (R01529, EC 5.1.3.1). Catalysed by ribulose-phosphate 3-epimerase: rpe (SR900_01330).
Step 14: D-Ribulose 5-phosphate => D-Ribulose 1,5-bisphosphate. Reaction R01523.

[Further reactions]
- Acetyl-CoA => Malonyl-CoA. ATP + Acetyl-CoA + HCO3- <=> ADP + Orthophosphate + Malonyl-CoA (R00742, EC 6.4.1.2). Catalysed by acetyl-CoA carboxylase, biotin carboxylase subunit: accC (SR900_00795); acetyl-CoA carboxylase carboxyl transferase subunit alpha: accA (SR900_05465); acetyl-CoA carboxylase carboxyl transferase subunit beta: accD (SR900_07305); acetyl-CoA carboxylase biotin carboxyl carrier protein: accB (SR900_00790).
- 3-Hydroxypropionyl-CoA => Propenoyl-CoA. 3-Hydroxypropionyl-CoA <=> Propenoyl-CoA + H2O (R03045, EC 4.2.1.17). Catalysed by 3-hydroxyacyl-CoA dehydrogenase / enoyl-CoA hydratase / 3-hydroxybutyryl-CoA epimerase: fadJ (SR900_04960); 3-hydroxyacyl-CoA dehydrogenase / enoyl-CoA hydratase / 3-hydroxybutyryl-CoA epimerase / enoyl-CoA isomerase: fadB (SR900_01750).
- L-erythro-3-Methylmalyl-CoA <=> 2-Methylfumaryl-CoA. L-erythro-3-Methylmalyl-CoA <=> 2-Methylfumaryl-CoA + H2O (R05076, EC 4.2.1.148). Catalysed by 2-methylfumaryl-CoA hydratase: SR900_06895.
- Crotonoyl-CoA <=> (S)-3-Hydroxybutanoyl-CoA. (S)-3-Hydroxybutanoyl-CoA <=> Crotonoyl-CoA + H2O (R03026, EC 4.2.1.17). Catalysed by 3-hydroxyacyl-CoA dehydrogenase / enoyl-CoA hydratase / 3-hydroxybutyryl-CoA epimerase: fadJ; 3-hydroxyacyl-CoA dehydrogenase / enoyl-CoA hydratase / 3-hydroxybutyryl-CoA epimerase / enoyl-CoA isomerase: fadB.
- (S)-3-Hydroxybutanoyl-CoA <=> Acetoacetyl-CoA. (S)-3-Hydroxybutanoyl-CoA + NAD+ <=> Acetoacetyl-CoA + NADH + H+ (R01975, EC 1.1.1.35). Catalysed by 3-hydroxyacyl-CoA dehydrogenase / enoyl-CoA hydratase / 3-hydroxybutyryl-CoA epimerase: fadJ; 3-hydroxyacyl-CoA dehydrogenase / enoyl-CoA hydratase / 3-hydroxybutyryl-CoA epimerase / enoyl-CoA isomerase: fadB.
- Acetoacetyl-CoA <=> Acetyl-CoA. 2 Acetyl-CoA <=> CoA + Acetoacetyl-CoA (R00238, EC 2.3.1.9). Catalysed by acetyl-CoA C-acetyltransferase: SR900_09250.
- Pyruvate => Phosphoenolpyruvate. ATP + Pyruvate + H2O <=> AMP + Phosphoenolpyruvate + Orthophosphate (R00199, EC 2.7.9.2). Catalysed by pyruvate, water dikinase: ppsA (SR900_07640).
- D-Fructose 6-phosphate => D-Fructose 1,6-bisphosphate. ATP + D-Fructose 6-phosphate <=> ADP + D-Fructose 1,6-bisphosphate (R00756, EC 2.7.1.11). Catalysed by ATP-dependent phosphofructokinase / diphosphate-dependent phosphofructokinase: SR900_11620.
- Glycine => L-Serine. 5,10-Methylenetetrahydrofolate + Glycine + H2O <=> Tetrahydrofolate + L-Serine (R00945, EC 2.1.2.1). Catalysed by glycine hydroxymethyltransferase: glyA (SR900_12245).
- Hydroxypyruvate => D-Glycerate. D-Glycerate + NAD+ <=> Hydroxypyruvate + NADH + H+ (R01388, EC 1.1.1.29). Catalysed by glycerate dehydrogenase: SR900_01200.
- (S)-Malate <=> Pyruvate. (S)-Malate + NAD+ <=> Pyruvate + CO2 + NADH + H+ (R00214, EC 1.1.1.38). Catalysed by malate dehydrogenase (oxaloacetate-decarboxylating): SR900_02905.
- Acetate <=> Acetyl phosphate. ATP + Acetate <=> ADP + Acetyl phosphate (R00315, EC 2.7.2.1). Catalysed by acetate kinase: SR900_08225.
- Acetate => Acetyl-CoA. ATP + Acetate + CoA <=> AMP + Diphosphate + Acetyl-CoA (R00235, EC 6.2.1.1). Catalysed by acetyl-CoA synthetase: acs (SR900_00335), SR900_06885.
- 10-Formyltetrahydrofolate => 5,10-Methenyltetrahydrofolate. 5,10-Methenyltetrahydrofolate + H2O <=> 10-Formyltetrahydrofolate + H+ (R01655, EC 3.5.4.9). Catalysed by methylenetetrahydrofolate dehydrogenase (NADP+) / methenyltetrahydrofolate cyclohydrolase: folD (SR900_05060).
- 5,10-Methenyltetrahydrofolate => 5,10-Methylenetetrahydrofolate. 5,10-Methylenetetrahydrofolate + NADP+ <=> 5,10-Methenyltetrahydrofolate + NADPH (R01220, EC 1.5.1.5). Catalysed by methylenetetrahydrofolate dehydrogenase (NADP+) / methenyltetrahydrofolate cyclohydrolase: folD.
- 5,10-Methylenetetrahydrofolate => 5-Methyltetrahydrofolate. 5-Methyltetrahydrofolate + NAD+ <=> 5,10-Methylenetetrahydrofolate + NADH + H+ (R07168, EC 1.5.1.54). Catalysed by methylenetetrahydrofolate reductase (NADH): metF (SR900_09500).
- Propanoyl-CoA => Propenoyl-CoA. Electron-transferring flavoprotein + Propanoyl-CoA <=> Reduced electron-transferring flavoprotein + Propenoyl-CoA (R04432, EC 1.3.8.1). Catalysed by butyryl-CoA dehydrogenase: SR900_09255.
- Oxaloacetate => Phosphoenolpyruvate. ATP + Oxaloacetate <=> ADP + Phosphoenolpyruvate + CO2 (R00341, EC 4.1.1.49). Catalysed by phosphoenolpyruvate carboxykinase (ATP): pckA (SR900_09835).
- D-Ribose 5-phosphate <=> 5-Phospho-alpha-D-ribose 1-diphosphate. ATP + D-Ribose 5-phosphate <=> AMP + 5-Phospho-alpha-D-ribose 1-diphosphate (R01049, EC 2.7.6.1). Catalysed by ribose-phosphate pyrophosphokinase: SR900_07910, SR900_08245, SR900_11505.
- Pyruvate => Acetyl-CoA. Pyruvate + CoA + NAD+ <=> Acetyl-CoA + CO2 + NADH + H+ (R00209, EC 1.2.1.104). Catalysed by pyruvate dehydrogenase E1 component: aceE (SR900_11070); dihydrolipoyl dehydrogenase: lpdA; pyruvate dehydrogenase E2 component (dihydrolipoyllysine-residue acetyltransferase): aceF (SR900_11065).
- Crotonoyl-CoA => Butanoyl-CoA. Butanoyl-CoA + NAD+ <=> Crotonoyl-CoA + NADH + H+ (R01171, EC 1.3.1.44). Catalysed by enoyl-[acyl-carrier protein] reductase / trans-2-enoyl-CoA reductase (NAD+): fabV (SR900_11580).
- Butanoyl-CoA => Crotonoyl-CoA. Butanoyl-CoA + FAD <=> FADH2 + Crotonoyl-CoA (R01175, EC 1.3.8.1). Catalysed by butyryl-CoA dehydrogenase: SR900_09255.
- 2-Oxoglutarate => Succinyl-CoA. 2-Oxoglutarate + CoA + NAD+ <=> Succinyl-CoA + CO2 + NADH + H+ (R08549, EC 1.2.1.105). Catalysed by 2-oxoglutarate dehydrogenase E1 component: SR900_07005; dihydrolipoyl dehydrogenase: lpdA; 2-oxoglutarate dehydrogenase E2 component (dihydrolipoamide succinyltransferase): odhB.
- L-Serine => Ammonia + Pyruvate. L-Serine <=> Pyruvate + Ammonia (R00220, EC 4.3.1.17). Catalysed by L-serine dehydratase: SR900_06575.
- Formaldehyde => Formate. S-Formylglutathione + H2O <=> Formate + Glutathione (R00527, EC 3.1.2.12). Catalysed by S-formylglutathione hydrolase: fghA (SR900_04625).
- Formaldehyde => Formate. S-(Hydroxymethyl)glutathione + NAD+ <=> S-Formylglutathione + NADH + H+ (R06983, EC 1.1.1.284). Catalysed by S-(hydroxymethyl)glutathione dehydrogenase / alcohol dehydrogenase: SR900_04620.
- Links beta-D-Glucose and D-Glucono-1,5-lactone. beta-D-Glucose + NAD+ <=> D-Glucono-1,5-lactone + NADH + H+ (R01520, EC 1.1.1.47). Catalysed by glucose 1-dehydrogenase: SR900_04080.
- Links beta-D-Glucose and D-Glucono-1,5-lactone. beta-D-Glucose + NADP+ <=> D-Glucono-1,5-lactone + NADPH + H+ (R01521, EC 1.1.1.47). Catalysed by glucose 1-dehydrogenase: SR900_04080.

[Modules complete in this genome]
- Serine biosynthesis, glycerate-3P => serine (M00020)
- Cysteine biosynthesis, serine => cysteine (M00021)
- Citrate cycle, first carbon oxidation, oxaloacetate => 2-oxoglutarate (M00010)
- Citrate cycle, second carbon oxidation, 2-oxoglutarate => oxaloacetate (M00011)
- Glycolysis, core module involving three-carbon compounds (M00002)
- PRPP biosynthesis, ribose-5P => PRPP (M00005)
- Citrate cycle (TCA cycle, Krebs cycle) (M00009)
- Glycine cleavage system (M00621)
- Pyruvate oxidation, pyruvate => acetyl-CoA (M00307)
- Methylcitrate cycle (M00982)
